One subsystem of rBioNetDB (TheMEMOLab/SalmonMicrobialGenomeAtlas_SMGA), a genome-scale metabolic model of an organism or community that the file does not name: 25 reactions.
The model file names no subsystems; reactions are grouped by the subsystem or pathway that their identifiers have in BiGG, VMH, KEGG or MetaCyc, so a group may be only a fragment of its pathway.

reaction | equation | compartment | EC | gene rule | PMID
RE1582 | NADPH + O2 + H+ + Estrone cytosol → H2O + NADP+ + 4-hydroxyestrone | cytosol | - | - | -
RE1629 | S-Adenosyl-L-methionine + 4-hydroxyestrone ⇌ H+ + S-Adenosyl-L-homocysteine + 4-methoxyestrone | cytosol | - | - | -
RE1627 | S-Adenosyl-L-methionine + 2-Hydroxyestradiol-17beta ⇌ H+ + S-Adenosyl-L-homocysteine + 2-hydroxy-3-methoxy-17beta-estradiol | cytosol | - | - | -
RE1628 | S-Adenosyl-L-methionine + 4,17 dihydroxy estradiol ⇌ H+ + S-Adenosyl-L-homocysteine + 4-methoxy-17beta-estradiol | cytosol | - | - | -
Catechol O-Methyltransferase | S-Adenosyl-L-methionine + 2-Hydroxyestrone ⇌ H+ + S-Adenosyl-L-homocysteine + 2-Methoxyestrone | cytosol | 2.1.1.6 | - | -
RE1631 | S-Adenosyl-L-methionine + 2-Hydroxyestrone ⇌ H+ + S-Adenosyl-L-homocysteine + 2-hydroxy-3-methoxyestrone | cytosol | - | - | -
Catechol O-Methyltransferase | S-Adenosyl-L-methionine + 2-Hydroxyestradiol-17beta ⇌ H+ + S-Adenosyl-L-homocysteine + 2-Methoxyestradiol-17beta | cytosol | 2.1.1.6 | - | -
Quinine 3-Monooxygenase | NADPH + O2 + H+ + Estrone cytosol → H2O + NADP+ + 2-Hydroxyestrone | cytosol | 1.14.14.1 | - | -
Quinine 3-Monooxygenase | NADPH + O2 + H+ + Estradiol c → H2O + NADP+ + 4,17 dihydroxy estradiol | cytosol | - | - | -
RE1699 | 3 O2 + 2 H2O + Estrone-2,3-semiquinone → 4 H+ + 4 Superoxide anion + Estrone-2,3-quinone | cytosol | - | - | -
RE1815 | Reduced glutathione + Estrone-2,3-quinone ⇌ 2-hydroxyestrone-1-S-glutathione | cytosol | - | - | -
RE2319 | Reduced glutathione + Estrone-2,3-quinone ⇌ 2-hydroxyestrone-4-S-glutathione | cytosol | - | - | -
RE1700 | 3 O2 + 2 H2O + Estrone-3,4-semiquinone → 4 H+ + 4 Superoxide anion + Estrone-3,4-quinone | cytosol | - | - | -
RE1817 | Reduced glutathione + Estrone-3,4-quinone ⇌ 4-hydroxyestrone-2-S-glutathione | cytosol | - | - | -
RE1701 | 3 O2 + 2 H2O + 17beta-estradiol-2,3-semiquinone → 4 H+ + 4 Superoxide anion + 17beta-estradiol-2,3-quinone | cytosol | - | - | -
RE1635 | Reduced glutathione + 17beta-estradiol-2,3-quinone ⇌ 2-hydroxy-17beta-estradiol-4-S-glutathione | cytosol | - | - | -
RE2318 | Reduced glutathione + 17beta-estradiol-2,3-quinone ⇌ 2-hydroxy-17beta-estradiol-1-S-glutathione | cytosol | - | - | -
RE1702 | 3 O2 + 2 H2O + 17beta-estradiol-3,4-semiquinone → 4 H+ + 4 Superoxide anion + 17beta-estradiol-3,4-quinone | cytosol | - | - | -
RE1816 | Reduced glutathione + 17beta-estradiol-3,4-quinone ⇌ 4-hydroxy-17beta-estradiol-2-S-glutathione | cytosol | - | - | -
Unspecific Monooxygenase | NADPH + O2 + H+ + Estrone cytosol → H2O + NADP+ + 16alpha-Hydroxyestrone | cytosol | 1.14.13.-, 1.14.14.1 | - | -
Unspecific Monooxygenase | NADPH + O2 + H+ + Estradiol c → H2O + NADP+ + 2-Hydroxyestradiol-17beta | cytosol | 1.14.14.1 | - | -
3Alpha-Hydroxysteroid 3-Dehydrogenase (Si-Specific) | NADP+ + 5alpha-androstane-3alpha,17beta-diol ⇌ NADPH + H+ + 5alpha-Dihydrotestosterone | cytosol | - | - | -
RE3111 | H+ + NAD+ + Androst-5-ene-3beta,17beta-diol ⇌ NADH + 5alpha-Dihydrotestosterone | cytosol | - | - | -
Steryl-Sulfatase | H+ + 5alpha-Dihydrotestosterone + Sulfate ⇌ H2O + 5alpha-Dihydrotestosterone sulfate | cytosol | - | - | -
Steryl-Sulfatase | H+ + Sulfate + Andrstrn c ⇌ H2O + Androsterone Sulfate | cytosol | - | - | -

Subsystem: ANDROGEN AND ESTROGEN SYNTHESIS AND METABOLISM